Pentose phosphate pathway in Homo sapiens
Subsystem of blankName (QuantitativeBiology/ai-hackathon-humangem), a genome-scale metabolic model of Homo sapiens. It holds 26 reactions and 27 genes.

1. D-ribose-5-phosphate aldose-ketose-isomerase (MAR04351), EC 5.3.1.6
   ribose-5-phosphate <=> ribulose-5-phosphate  (endoplasmic reticulum)
   Genes: RPIA
   Evidence: PMID 14690456, 14988808, 15234337, 2843500

2. D-Ribose 1,5-phosphomutase (MAR04354), EC 5.4.2.2, 5.4.2.7
   ribose-1-phosphate <=> ribose-5-phosphate  (cytosol)
   Genes: PGM2
   Evidence: PMID 14953458, 3023765, 5769188, 8050998

3. ATP:D-ribose-5-phosphate diphosphotransferase (MAR04052), EC 2.7.6.1
   ATP + ribose-5-phosphate => AMP + H+ + PRPP  (cytosol)
   Genes: PRPS2 or PRPS1 or PRPS1L1
   Evidence: PMID 11101685, 7572345

4. ATP:D-ribose 5-phosphotransferase (MAR04350), EC 2.7.1.15
   ADP + H+ + ribose-5-phosphate <=> ATP + ribose  (cytosol)
   Genes: RBKS
   Evidence: PMID 13295274, 17618002

5. MAR04841, EC 1.2.1.5
   H+ + NADH + ribose <=> NAD+ + ribitol  (cytosol)
   Genes: ALDH3B1 or ALDH3A1 or ALDH3B2 or ALDH1A3
   Evidence: PMID 15234337

6. D-ribose-5-phosphate aldose-ketose-isomerase (MAR04352), EC 5.3.1.6
   ribose-5-phosphate <=> ribulose-5-phosphate  (cytosol)
   Genes: RPIA
   Evidence: PMID 14690456, 14988808, 15234337, 2843500

7. D-Ribulose-5-phosphate 3-epimerase (MAR04477), EC 5.1.3.1
   D-xylulose-5-phosphate <=> ribulose-5-phosphate  (cytosol)
   Genes: RPE or RPEL1
   Evidence: PMID 15234337, 234468, 2843500

8. sedoheptulose-7-phosphate:D-glyceraldehyde-3-phosphate glycolaldehyde transferase (MAR04501), EC 2.2.1.1
   D-xylulose-5-phosphate + ribose-5-phosphate <=> D-glyceraldehyde 3-phosphate + sedoheptulose-7-phosphate  (cytosol)
   Genes: TKTL1 or TKTL2 or TKT
   Evidence: PMID 13385248, 2495942

9. 2-deoxy-D-ribose-5-phosphate acetaldehyde-lyase (D-glyceraldehyde-3-phosphate-forming) (MAR04398), EC 4.1.2.4
   2-deoxy-D-ribose-5-phosphate <=> acetaldehyde + D-glyceraldehyde 3-phosphate  (cytosol)
   Genes: DERA
   Evidence: PMID 4989681, 9226884

10. D-Fructose 6-phosphate:D-glyceraldehyde-3-phosphate glycolaldehyde transferase (MAR04404), EC 2.2.1.1
   D-xylulose-5-phosphate + erythrose-4-phosphate <=> fructose-6-phosphate + D-glyceraldehyde 3-phosphate  (cytosol)
   Genes: TKTL1 or TKTL2 or TKT
   Evidence: PMID 234468, 2495942, 2843500, 3089282, 5141430, 7115375, 7154948, 9924800

11. sedoheptulose-7-phosphate:D-glyceraldehyde-3-phosphate glyceronetransferase (MAR04565), EC 2.2.1.2
   D-glyceraldehyde 3-phosphate + sedoheptulose-7-phosphate <=> erythrose-4-phosphate + fructose-6-phosphate  (cytosol)
   Genes: TALDO1
   Evidence: PMID 8549825

12. ATP:Sedoheptulose 7-phosphate 1-phosphotransferase (MAR04567), EC 2.7.1.11
   ATP + sedoheptulose-7-phosphate => ADP + H+ + sedoheptulose-1,7-bisphosphate  (cytosol)
   Genes: PFKP or PFKL or PFKM
   Evidence: PMID 4084320, 4272358

13. ATP:sedoheptulose 7-phosphate (MAR09799), EC 2.7.1.14
   ATP + sedoheptulose <=> ADP + H+ + sedoheptulose-7-phosphate  (cytosol)
   Genes: SHPK

14. ATP:sedoheptulose 1-phosphotransferase (MAR09800), EC 2.7.1.3
   ATP + sedoheptulose <=> ADP + H+ + sedoheptulose-1-phosphate  (cytosol)
   Genes: KHK

15. 2-deoxy-D-ribose 1-phosphate 1,5-phosphomutase (MAR04710), EC 5.4.2.7
   2-deoxy-D-ribose-1-phosphate <=> 2-deoxy-D-ribose-5-phosphate  (cytosol)
   Genes: PGM2
   Evidence: PMID 3023765

16. ATP:2-deoxy-D-ribose 5-phosphotransferase (MAR08074), EC 2.7.1.15
   ATP + deoxyribose => 2-deoxy-D-ribose-5-phosphate + ADP + H+  (cytosol)
   Genes: RBKS

17. Glucose 6-Phosphate Dehydrogenase (MAR08971), EC 1.1.1.49
   glucose-6-phosphate + NADP+ => glucono-1,5-lactone-6-phosphate + H+ + NADPH  (cytosol)
   Genes: G6PD
   Evidence: PMID 13575411, 15774558, 16756494, 2753047, 4169027, 4382012
   Note: Harpers illustrated Biochemistry (2009) 28th edition pages 174-183, ISBN:9781282335806

18. 6-Phospho-D-glucono-1,5-lactone lactonohydrolase (MAR04625), EC 3.1.1.31
   glucono-1,5-lactone-6-phosphate + H2O => 6-phospho-D-gluconate + H+  (cytosol)
   Genes: PGLS
   Evidence: PMID 3858849, 3932573, 6852020, 971315

19. Phosphogluconate dehydrogenase (MAR04474), EC 1.1.1.44
   6-phospho-D-gluconate + NADP+ => CO2 + NADPH + ribulose-5-phosphate  (cytosol)
   Genes: PGD
   Evidence: PMID 12398160, 1504088, 15558954, 16756494, 2753047, 3943305, 6212636, 7194116, 7225115, 7623792, 4382012, 13575411
   Note: Harpers illustrated Biochemistry (2009) 28th edition pages 174-183, ISBN:9781282335806

20. ATP:D-gluconate 6-phosphotransferase (MAR04476), EC 2.3.1.57
   6-phospho-D-gluconate + ADP + H+ <=> ATP + D-gluconic acid  (cytosol)
   Genes: IDNK
   Evidence: PMID 10978316

21. L-Arabinitol 4-Dehydrogenase (MAR09992), EC 3.1.1.4
   NAD+ + D-Arabitol <=> H+ + L-xylulose + NADH  (cytosol)
   Evidence: PMID 16435225

22. Hydrolysis of Glycylphenylalanine (MAR11413)
   H2O + Glycyl-Phenylalanine <=> glycine + phenylalanine  (cytosol)
   Note: most probable reaction. added during gap filling.

23. D-glucose-6-phosphate:NADP+ 1-oxidoreductase (MAR04304), EC 1.1.1.49
   glucose-6-phosphate + NADP+ => glucono-1,5-lactone-6-phosphate + H+ + NADPH  (endoplasmic reticulum)
   Genes: G6PD
   Evidence: PMID 15774558, 16756494, 2753047, 4169027

24. 6-Phospho-D-glucono-1,5-lactone lactonohydrolase (MAR04623), EC 3.1.1.31
   glucono-1,5-lactone-6-phosphate + H2O => 6-phospho-D-gluconate + H+  (endoplasmic reticulum)
   Genes: H6PD
   Evidence: PMID 3858849, 3932573, 6852020, 971315

25. 6-phospho-D-gluconate:NADP+ 2-oxidoreductase (decarboxylating) (MAR04473), EC 1.1.1.44
   6-phospho-D-gluconate + NADP+ => CO2 + NADPH + ribulose-5-phosphate  (endoplasmic reticulum)
   Genes: PGD
   Evidence: PMID 12398160, 1504088, 15558954, 16756494, 2753047, 3943305, 6212636, 7194116, 7225115, 7623792

26. D-glucose-6-phosphate:NAD+ 1-oxidoreductase (MAR08653), EC 3.1.1.31
   glucono-1,5-lactone-6-phosphate + H+ + NADH <=> glucose-6-phosphate + NAD+  (endoplasmic reticulum)
   Genes: H6PD or PGLS